Nucleotide metabolism in Homo sapiens (part 1 of 3)
Subsystem of ecModel_batch (SysBioChalmers/EnzymeConstrained_humanModels), a genome-scale metabolic model of Homo sapiens. It holds 564 reactions and 160 genes.

1. HMR_5394, EC 3.5.4.15
   guanosine + H2O → NH3 + xanthosine  (cytosol)

2. HMR_8484
   ATP + inosine → ADP + H+ + IMP  (mitochondria)

3. (No1)
   ATP [mitochondria] + H2O [mitochondria] + 6.6934e-07 prot_Q9BY32 [extracellular] → AMP [mitochondria] + H+ [mitochondria] + PPi [mitochondria]
   Genes: ITPA

4. (arm)
   ADP + H2O → pmet_HMR_3999  (extracellular)
   Genes: ENTPD1 or ENTPD3 or ENTPD8

5. (No1)
   3.5935e-06 prot_P49961 + pmet_HMR_3999 → AMP + H+ + Pi  (extracellular)
   Genes: ENTPD1

6. (No2)
   3.5935e-06 prot_O75355 + pmet_HMR_3999 → AMP + H+ + Pi  (extracellular)
   Genes: ENTPD3

7. (No3)
   3.5935e-06 prot_Q5MY95 + pmet_HMR_3999 → AMP + H+ + Pi  (extracellular)
   Genes: ENTPD8

8. (No1)
   ATP [cytosol] + thymidine [cytosol] + 9.8503e-07 prot_P04183 [extracellular] → ADP [cytosol] + dTMP [cytosol] + H+ [cytosol]
   Genes: TK1

9. (arm)
   H2O + UTP → pmet_HMR_4061  (extracellular)
   Genes: ENTPD1 or ENTPD3 or ENTPD8

10. (No1)
   2.6864e-06 prot_P49961 + pmet_HMR_4061 → H+ + Pi + UDP  (extracellular)
   Genes: ENTPD1

11. (No2)
   2.6864e-06 prot_O75355 + pmet_HMR_4061 → H+ + Pi + UDP  (extracellular)
   Genes: ENTPD3

12. (No3)
   2.6864e-06 prot_Q5MY95 + pmet_HMR_4061 → H+ + Pi + UDP  (extracellular)
   Genes: ENTPD8

13. (arm)
   adenosine + ATP → pmet_HMR_4083  (mitochondria)
   Genes: ADK or DCK

14. (No1)
   0.00055556 prot_P55263 [extracellular] + pmet_HMR_4083 [mitochondria] → ADP [mitochondria] + AMP [mitochondria] + H+ [mitochondria]
   Genes: ADK

15. (No2)
   0.00069444 prot_P27707 [extracellular] + pmet_HMR_4083 [mitochondria] → ADP [mitochondria] + AMP [mitochondria] + H+ [mitochondria]
   Genes: DCK

16. (arm)
   GTP + H2O → pmet_HMR_4136  (extracellular)
   Genes: ENTPD2 or DNM2 or DNM1L or EEF1A2 or DNM1 or ENTPD1 or EFL1 or EEF1A1 or GFM2 or EEF2 or ENTPD3 or GFM1 or CANT1 or TUFM or ENTPD5 or ENTPD8 or ENTPD4 or ENTPD6 or DNM3

17. (No1)
   0.03655 prot_Q9Y5L3 + pmet_HMR_4136 → GDP + H+ + Pi  (extracellular)
   Genes: ENTPD2

18. (No2)
   pmet_HMR_4136 + 0.00015873 prot_P50570 → GDP + H+ + Pi  (extracellular)
   Genes: DNM2

19. (No3)
   pmet_HMR_4136 + 0.00015873 prot_O00429 → GDP + H+ + Pi  (extracellular)
   Genes: DNM1L

20. (No4)
   pmet_HMR_4136 + 0.00015873 prot_Q05639 → GDP + H+ + Pi  (extracellular)
   Genes: EEF1A2

21. (No5)
   pmet_HMR_4136 + 0.00015873 prot_Q05193 → GDP + H+ + Pi  (extracellular)
   Genes: DNM1

22. (No6)
   3.4336e-06 prot_P49961 + pmet_HMR_4136 → GDP + H+ + Pi  (extracellular)
   Genes: ENTPD1

23. (No7)
   pmet_HMR_4136 + 0.00015873 prot_Q7Z2Z2 → GDP + H+ + Pi  (extracellular)
   Genes: EFL1

24. (No8)
   pmet_HMR_4136 + 0.00015873 prot_P68104 → GDP + H+ + Pi  (extracellular)
   Genes: EEF1A1

25. (No9)
   pmet_HMR_4136 + 0.00015873 prot_Q969S9 → GDP + H+ + Pi  (extracellular)
   Genes: GFM2

26. (No10)
   pmet_HMR_4136 + 0.00015873 prot_P13639 → GDP + H+ + Pi  (extracellular)
   Genes: EEF2

27. (No11)
   3.4336e-06 prot_O75355 + pmet_HMR_4136 → GDP + H+ + Pi  (extracellular)
   Genes: ENTPD3

28. (No12)
   pmet_HMR_4136 + 0.00015873 prot_Q96RP9 → GDP + H+ + Pi  (extracellular)
   Genes: GFM1

29. (No13)
   1.1671e-06 prot_Q8WVQ1 + pmet_HMR_4136 → GDP + H+ + Pi  (extracellular)
   Genes: CANT1

30. (No14)
   pmet_HMR_4136 + 0.00015873 prot_P49411 → GDP + H+ + Pi  (extracellular)
   Genes: TUFM

31. (No15)
   7.2527e-08 prot_O75356 + pmet_HMR_4136 → GDP + H+ + Pi  (extracellular)
   Genes: ENTPD5

32. (No16)
   3.4336e-06 prot_Q5MY95 + pmet_HMR_4136 → GDP + H+ + Pi  (extracellular)
   Genes: ENTPD8

33. (No17)
   1.1671e-06 prot_Q9Y227 + pmet_HMR_4136 → GDP + H+ + Pi  (extracellular)
   Genes: ENTPD4

34. (No18)
   1.1671e-06 prot_O75354 + pmet_HMR_4136 → GDP + H+ + Pi  (extracellular)
   Genes: ENTPD6

35. (No19)
   pmet_HMR_4136 + 0.00015873 prot_Q9UQ16 → GDP + H+ + Pi  (extracellular)
   Genes: DNM3

36. (arm)
   ATP + cytidine → pmet_HMR_4180  (cytosol)
   Genes: UCK1 or UCK2 or UCKL1

37. (No1)
   8.6806e-05 prot_Q9HA47 [extracellular] + pmet_HMR_4180 [cytosol] → ADP [cytosol] + CMP [cytosol] + H+ [cytosol]
   Genes: UCK1

38. (No2)
   8.6806e-05 prot_Q9BZX2 [extracellular] + pmet_HMR_4180 [cytosol] → ADP [cytosol] + CMP [cytosol] + H+ [cytosol]
   Genes: UCK2

39. (No3)
   8.6806e-05 prot_Q9NWZ5 [extracellular] + pmet_HMR_4180 [cytosol] → ADP [cytosol] + CMP [cytosol] + H+ [cytosol]
   Genes: UCKL1

40. (arm)
   ATP + H+ + sulfate → pmet_HMR_4185  (cytosol)
   Genes: PAPSS1 or PAPSS2

41. (No1)
   pmet_HMR_4185 [cytosol] + 6.3131e-05 prot_O43252 [extracellular] → adenylyl sulfate [cytosol] + PPi [cytosol]
   Genes: PAPSS1

42. (arm)
   adenylyl sulfate + ATP → pmet_HMR_4186  (cytosol)
   Genes: PAPSS1 or PAPSS2

43. (No1)
   6.3131e-05 prot_O43252 [extracellular] + pmet_HMR_4186 [cytosol] → ADP [cytosol] + H+ [cytosol] + PAPS [cytosol]
   Genes: PAPSS1

44. (No2)
   6.3131e-05 prot_O95340 [extracellular] + pmet_HMR_4186 [cytosol] → ADP [cytosol] + H+ [cytosol] + PAPS [cytosol]
   Genes: PAPSS2

45. (No2)
   pmet_HMR_4185 [cytosol] + 6.3131e-05 prot_O95340 [extracellular] → adenylyl sulfate [cytosol] + PPi [cytosol]
   Genes: PAPSS2

46. (arm)
   H2O + IDP → pmet_HMR_4342  (extracellular)
   Genes: ENTPD2 or ENTPD1 or ENTPD3 or CANT1 or ENTPD5 or ENTPD8 or ENTPD4 or ENTPD6

47. (No1)
   0.017361 prot_Q9Y5L3 + pmet_HMR_4342 → H+ + IMP + Pi  (extracellular)
   Genes: ENTPD2

48. (No2)
   3.4766e-06 prot_P49961 + pmet_HMR_4342 → H+ + IMP + Pi  (extracellular)
   Genes: ENTPD1

49. (No3)
   3.4766e-06 prot_O75355 + pmet_HMR_4342 → H+ + IMP + Pi  (extracellular)
   Genes: ENTPD3

50. (No4)
   1.1671e-06 prot_Q8WVQ1 + pmet_HMR_4342 → H+ + IMP + Pi  (extracellular)
   Genes: CANT1

51. (No5)
   7.2527e-08 prot_O75356 + pmet_HMR_4342 → H+ + IMP + Pi  (extracellular)
   Genes: ENTPD5

52. (No6)
   3.4766e-06 prot_Q5MY95 + pmet_HMR_4342 → H+ + IMP + Pi  (extracellular)
   Genes: ENTPD8

53. (No7)
   1.1671e-06 prot_Q9Y227 + pmet_HMR_4342 → H+ + IMP + Pi  (extracellular)
   Genes: ENTPD4

54. (No8)
   1.1671e-06 prot_O75354 + pmet_HMR_4342 → H+ + IMP + Pi  (extracellular)
   Genes: ENTPD6

55. (No1)
   ATP [mitochondria] + thymidine [mitochondria] + 9.8503e-07 prot_O00142 [extracellular] → ADP [mitochondria] + dTMP [mitochondria] + H+ [mitochondria]
   Genes: TK2

56. (No1)
   ATP [mitochondria] + deoxyguanosine [mitochondria] + 9.2593e-05 prot_Q16854 [extracellular] → ADP [mitochondria] + dGMP [mitochondria] + H+ [mitochondria]
   Genes: DGUOK

57. (reversible)
   dATP + dGMP → dADP + dGDP  (mitochondria)

58. HMR_8481
   dADP + dGDP → dATP + dGMP  (mitochondria)

59. (No1)
   ATP [cytosol] + deoxyadenosine [cytosol] + 1.5432e-06 prot_P00813 [extracellular] → ADP [cytosol] + dAMP [cytosol] + H+ [cytosol]
   Genes: ADA

60. (reversible) (No1)
   dAMP [cytosol] + dATP [cytosol] + 3.1584e-07 prot_Q9Y6K8 [extracellular] → 2 dADP [cytosol]
   Genes: AK5

61. (No1)
   2 dADP [cytosol] + 3.1584e-07 prot_Q9Y6K8 [extracellular] → dAMP [cytosol] + dATP [cytosol]
   Genes: AK5

62. (arm)
   0.3 dATP + 0.2 dCTP + 0.2 dGTP + 0.3 dTTP → pmet_HMR_7160  (cytosol)
   Genes: (POLE4 and POLE3) or (POLD1 and POLD3 and POLD2 and POLD4) or (POLA2 and POLA1) or (POLA2 and POLD1 and POLD3 and POLE2 and POLA1 and POLD2 and POLE4 and POLE3 and POLD4 and POLE) or REV3L or POLQ or POLB or POLI or RFC5 or TENT4A or POLK or POLM or POLN or MYBBP1A or POLG or POLL or POLH or POLG2

63. (No1)
   pmet_HMR_7160 [cytosol] + 0.0067751 prot_Q9NR33 [extracellular] + 0.0067751 prot_Q9NRF9 [extracellular] → DNA [cytosol] + PPi [cytosol]
   Genes: POLE4 and POLE3

64. (arm)
   DNA + H2O → pmet_HMR_7163  (cytosol)
   Genes: (RAD1 and RAD9A) or ENSG00000164053 or TREX2 or TREX1

65. (No1)
   pmet_HMR_7163 [cytosol] + 0.0010643 prot_O60671 [extracellular] + 0.0010643 prot_Q99638 [extracellular] → 0.3 dAMP [cytosol] + 0.2 dCMP [cytosol] + 0.2 dGMP [cytosol] + 0.3 dTMP [cytosol] + H+ [cytosol]
   Genes: RAD1 and RAD9A

66. (No1)
   dCMP [cytosol] + H2O [cytosol] + 2.8935e-07 prot_P32321 [extracellular] → dUMP [cytosol] + NH3 [cytosol]
   Genes: DCTD

67. (reversible) (No1)
   ATP [cytosol] + dUMP [cytosol] + 5.787e-05 prot_P23919 [extracellular] → ADP [cytosol] + dUDP [cytosol]
   Genes: DTYMK

68. (No1)
   dUDP [cytosol] + H2O [cytosol] + 4.2735e-06 prot_P33316 [extracellular] → dUMP [cytosol] + H+ [cytosol] + Pi [cytosol]
   Genes: DUT

69. (No1)
   ADP [cytosol] + dUDP [cytosol] + 5.787e-05 prot_P23919 [extracellular] → ATP [cytosol] + dUMP [cytosol]
   Genes: DTYMK

70. (reversible) (No1)
   dCMP [cytosol] + dGTP [cytosol] + 3.8052e-06 prot_P30085 [extracellular] → dCDP [cytosol] + dGDP [cytosol]
   Genes: CMPK1

71. (No1)
   dCDP [cytosol] + H2O [cytosol] + 2.9869e-05 prot_Q9H773 [extracellular] → dCMP [cytosol] + H+ [cytosol] + Pi [cytosol]
   Genes: DCTPP1

72. (reversible) (No1)
   dCMP [cytosol] + dCTP [cytosol] + 3.8052e-06 prot_P30085 [extracellular] → 2 dCDP [cytosol]
   Genes: CMPK1

73. (No1)
   dCDP [cytosol] + UDP [cytosol] + 1.4775e-06 prot_P30085 [extracellular] → dCTP [cytosol] + UMP [cytosol]
   Genes: CMPK1

74. (reversible) (No1)
   dCTP [cytosol] + UMP [cytosol] + 1.4775e-06 prot_P30085 [extracellular] → dCDP [cytosol] + UDP [cytosol]
   Genes: CMPK1

75. (No1)
   dCDP [cytosol] + dGDP [cytosol] + 1.4775e-06 prot_P30085 [extracellular] → dCMP [cytosol] + dGTP [cytosol]
   Genes: CMPK1

76. (reversible) (No1)
   dATP [cytosol] + dCMP [cytosol] + 3.8052e-06 prot_P30085 [extracellular] → dADP [cytosol] + dCDP [cytosol]
   Genes: CMPK1

77. (No1)
   dADP [cytosol] + UDP [cytosol] + 1.4775e-06 prot_P30085 [extracellular] → dATP [cytosol] + UMP [cytosol]
   Genes: CMPK1

78. (reversible) (No1)
   dATP [cytosol] + UMP [cytosol] + 1.4775e-06 prot_P30085 [extracellular] → dADP [cytosol] + UDP [cytosol]
   Genes: CMPK1

79. (No1)
   dADP [cytosol] + dCDP [cytosol] + 1.4775e-06 prot_P30085 [extracellular] → dATP [cytosol] + dCMP [cytosol]
   Genes: CMPK1

80. (reversible) (No1)
   CMP [cytosol] + dATP [cytosol] + 2.1368e-06 prot_P30085 [extracellular] → CDP [cytosol] + dADP [cytosol]
   Genes: CMPK1

81. (No1)
   CDP [cytosol] + GDP [cytosol] + 7.3099e-06 prot_P30085 [extracellular] → CMP [cytosol] + GTP [cytosol]
   Genes: CMPK1

82. (No1)
   ADP [cytosol] + CDP [cytosol] + 1.4775e-06 prot_P30085 [extracellular] → ATP [cytosol] + CMP [cytosol]
   Genes: CMPK1

83. (arm)
   0.18 ADP + 0.3 CDP + 0.34 GDP + 0.18 UDP → pmet_HMR_7162  (cytosol)
   Genes: (POLR3G or POLR3GL) and (PAPOLA or PAPOLG or TENT2 or PAPOLB) and (TUT7 or TUT4 or TUT1) and POLR2J and POLR3B and POLR2B and POLR3E and POLR1H and POLR1A and POLR2E and POLRMT and POLR2F and POLR3H and POLR2C and POLR2I and MTPAP and POLR1B and POLR3F and POLR1E and POLR2D and POLR2K and POLR3A and POLR3K and POLR2H and POLR2G and POLR3D and POLR1C and POLR2L and ENSG00000181222 and POLR3C and ENSG00000186184

84. (No1)
   0.0015432 prot_O15318 [extracellular] + pmet_HMR_7162 [cytosol] → Pi [cytosol] + RNA [cytosol]
   Genes: POLR3G

85. (arm)
   H2O + RNA → pmet_HMR_7164  (cytosol)
   Genes: (RAD1 and RAD9A) or ENSG00000164053 or TREX2 or TREX1

86. (No1)
   0.0010643 prot_O60671 [extracellular] + 0.0010643 prot_Q99638 [extracellular] + pmet_HMR_7164 [cytosol] → 0.18 AMP [cytosol] + 0.3 CMP [cytosol] + 0.34 GMP [cytosol] + H+ [cytosol] + 0.18 UMP [cytosol]
   Genes: RAD1 and RAD9A

87. (reversible) (No1)
   CTP [cytosol] + UMP [cytosol] + 1.4775e-06 prot_P30085 [extracellular] → CDP [cytosol] + UDP [cytosol]
   Genes: CMPK1

88. (No1)
   CDP [cytosol] + UDP [cytosol] + 1.4775e-06 prot_P30085 [extracellular] → CTP [cytosol] + UMP [cytosol]
   Genes: CMPK1

89. (arm)
   0.18 ATP + 0.3 CTP + 0.34 GTP + 0.18 UTP → pmet_HMR_7161  (cytosol)
   Genes: (POLR3G or POLR3GL) and (PAPOLA or PAPOLG or TENT2 or PAPOLB) and (TUT7 or TUT4 or TUT1) and POLR2J and POLR3B and POLR2B and POLR3E and POLR1H and POLR1A and POLR2E and POLRMT and POLR2F and POLR3H and POLR2C and POLR2I and MTPAP and POLR1B and POLR3F and POLR1E and POLR2D and POLR2K and POLR3A and POLR3K and POLR2H and POLR2G and POLR3D and POLR1C and POLR2L and ENSG00000181222 and POLR3C and ENSG00000186184

90. (No1)
   pmet_HMR_7161 [cytosol] + 9.2764e-07 prot_O15318 [extracellular] → PPi [cytosol] + RNA [cytosol]
   Genes: POLR3G

91. (No2)
   pmet_HMR_7161 [cytosol] + 0.00051546 prot_P51003 [extracellular] + 0.00051546 prot_Q9BT43 [extracellular] → PPi [cytosol] + RNA [cytosol]
   Genes: POLR3GL and PAPOLA

92. (No3)
   pmet_HMR_7161 [cytosol] + 0.00051546 prot_Q9BWT3 [extracellular] → PPi [cytosol] + RNA [cytosol]
   Genes: PAPOLG

93. (No4)
   pmet_HMR_7161 [cytosol] + 0.00051546 prot_Q6PIY7 [extracellular] → PPi [cytosol] + RNA [cytosol]
   Genes: TENT2

94. (No5)
   pmet_HMR_7161 [cytosol] + 0.00051546 prot_Q5VYS8 [extracellular] + 0.00051546 prot_Q9NRJ5 [extracellular] → PPi [cytosol] + RNA [cytosol]
   Genes: PAPOLB and TUT7

95. (No6)
   pmet_HMR_7161 [cytosol] + 0.091174 prot_Q5TAX3 [extracellular] → PPi [cytosol] + RNA [cytosol]
   Genes: TUT4

96. (No7)
   9.2764e-07 prot_Q9Y535 [extracellular] + pmet_HMR_7161 [cytosol] + 9.2764e-07 prot_O00411 [extracellular] + 9.2764e-07 prot_O14802 [extracellular] + 9.2764e-07 prot_O15160 [extracellular] + 9.2764e-07 prot_O15514 [extracellular] + 9.2764e-07 prot_O95602 [extracellular] + 9.2764e-07 prot_P05423 [extracellular] + 9.2764e-07 prot_P19387 [extracellular] + 9.2764e-07 prot_P19388 [extracellular] + 9.2764e-07 prot_P24928 [extracellular] + 9.2764e-07 prot_P30876 [extracellular] + 9.2764e-07 prot_P36954 [extracellular] + 9.2764e-07 prot_P52434 [extracellular] + 9.2764e-07 prot_P52435 [extracellular] + 9.2764e-07 prot_P53803 [extracellular] + 9.2764e-07 prot_P61218 [extracellular] + 9.2764e-07 prot_P62487 [extracellular] + 9.2764e-07 prot_P62875 [extracellular] + 9.2764e-07 prot_Q9BUI4 [extracellular] + 9.2764e-07 prot_Q9GZS1 [extracellular] + 9.2764e-07 prot_Q9H1D9 [extracellular] + 9.2764e-07 prot_Q9H6E5 [extracellular] + 9.2764e-07 prot_Q9H9Y6 [extracellular] + 9.2764e-07 prot_Q9NVU0 [extracellular] + 9.2764e-07 prot_Q9NVV4 [extracellular] + 9.2764e-07 prot_Q9NW08 [extracellular] + 9.2764e-07 prot_Q9P1U0 [extracellular] + 9.2764e-07 prot_Q9Y2Y1 [extracellular] → PPi [cytosol] + RNA [cytosol]
   Genes: TUT1 and POLR2J and POLR3B and POLR2B and POLR3E and POLR1H and POLR1A and POLR2E and POLRMT and POLR2F and POLR3H and POLR2C and POLR2I and MTPAP and POLR1B and POLR3F and POLR1E and POLR2D and POLR2K and POLR3A and POLR3K and POLR2H and POLR2G and POLR3D and POLR1C and POLR2L and ENSG00000181222 and POLR3C

97. (reversible) (No1)
   CTP [cytosol] + dCMP [cytosol] + 3.8052e-06 prot_P30085 [extracellular] → CDP [cytosol] + dCDP [cytosol]
   Genes: CMPK1

98. (No1)
   CDP [cytosol] + dGDP [cytosol] + 1.4775e-06 prot_P30085 [extracellular] → CMP [cytosol] + dGTP [cytosol]
   Genes: CMPK1

99. (reversible) (No1)
   dGTP [cytosol] + UMP [cytosol] + 1.4775e-06 prot_P30085 [extracellular] → dGDP [cytosol] + UDP [cytosol]
   Genes: CMPK1

100. (No1)
   dGDP [cytosol] + UDP [cytosol] + 1.4775e-06 prot_P30085 [extracellular] → dGTP [cytosol] + UMP [cytosol]
   Genes: CMPK1

101. (reversible) (No1)
   CMP [cytosol] + dGTP [cytosol] + 2.1368e-06 prot_P30085 [extracellular] → CDP [cytosol] + dGDP [cytosol]
   Genes: CMPK1

102. (No1)
   CDP [cytosol] + dCDP [cytosol] + 1.4775e-06 prot_P30085 [extracellular] → CTP [cytosol] + dCMP [cytosol]
   Genes: CMPK1

103. (reversible) (No1)
   CMP [cytosol] + CTP [cytosol] + 2.1368e-06 prot_P30085 [extracellular] → 2 CDP [cytosol]
   Genes: CMPK1

104. (No1)
   2 CDP [cytosol] + 1.4775e-06 prot_P30085 [extracellular] → CMP [cytosol] + CTP [cytosol]
   Genes: CMPK1

105. (No1)
   CDP [cytosol] + UDP [cytosol] + 1.4775e-06 prot_P30085 [extracellular] → CMP [cytosol] + UTP [cytosol]
   Genes: CMPK1

106. (reversible) (No1)
   UMP [cytosol] + UTP [cytosol] + 1.4775e-06 prot_P30085 [extracellular] → 2 UDP [cytosol]
   Genes: CMPK1

107. (reversible) (No1)
   dCMP [cytosol] + UTP [cytosol] + 3.8052e-06 prot_P30085 [extracellular] → dCDP [cytosol] + UDP [cytosol]
   Genes: CMPK1

108. (No1)
   2 dCDP [cytosol] + 1.4775e-06 prot_P30085 [extracellular] → dCMP [cytosol] + dCTP [cytosol]
   Genes: CMPK1

109. (reversible) (No1)
   dCMP [cytosol] + GTP [cytosol] + 5.623e-06 prot_Q9Y6K8 [extracellular] → dCDP [cytosol] + GDP [cytosol]
   Genes: AK5

110. (No1)
   dCDP [cytosol] + UDP [cytosol] + 1.4775e-06 prot_P30085 [extracellular] → dCMP [cytosol] + UTP [cytosol]
   Genes: CMPK1

111. (reversible) (No1)
   CMP [cytosol] + UTP [cytosol] + 2.1368e-06 prot_P30085 [extracellular] → CDP [cytosol] + UDP [cytosol]
   Genes: CMPK1

112. (No1)
   CDP [cytosol] + dADP [cytosol] + 1.4775e-06 prot_P30085 [extracellular] → CMP [cytosol] + dATP [cytosol]
   Genes: CMPK1

113. (No1)
   CDP [cytosol] + dCDP [cytosol] + 1.4775e-06 prot_P30085 [extracellular] → CMP [cytosol] + dCTP [cytosol]
   Genes: CMPK1

114. (reversible) (No1)
   CMP [cytosol] + dCTP [cytosol] + 2.1368e-06 prot_P30085 [extracellular] → CDP [cytosol] + dCDP [cytosol]
   Genes: CMPK1

115. (No1)
   dCDP [cytosol] + GDP [cytosol] + 7.3099e-06 prot_Q9Y6K8 [extracellular] → dCMP [cytosol] + GTP [cytosol]
   Genes: AK5

116. (reversible) (No1)
   GTP [cytosol] + UMP [cytosol] + 1.4775e-06 prot_P30085 [extracellular] → GDP [cytosol] + UDP [cytosol]
   Genes: CMPK1

117. (No2)
   0.0010643 prot_Q8WXE1 [extracellular] + pmet_HMR_7164 [cytosol] → 0.18 AMP [cytosol] + 0.3 CMP [cytosol] + 0.34 GMP [cytosol] + H+ [cytosol] + 0.18 UMP [cytosol]
   Genes: ENSG00000164053

118. (No3)
   0.0010643 prot_Q9BQ50 [extracellular] + pmet_HMR_7164 [cytosol] → 0.18 AMP [cytosol] + 0.3 CMP [cytosol] + 0.34 GMP [cytosol] + H+ [cytosol] + 0.18 UMP [cytosol]
   Genes: TREX2

119. (No4)
   0.0010643 prot_Q9NSU2 [extracellular] + pmet_HMR_7164 [cytosol] → 0.18 AMP [cytosol] + 0.3 CMP [cytosol] + 0.34 GMP [cytosol] + H+ [cytosol] + 0.18 UMP [cytosol]
   Genes: TREX1

120. (No2)
   0.0015432 prot_P51003 [extracellular] + 0.0015432 prot_Q9BT43 [extracellular] + pmet_HMR_7162 [cytosol] → Pi [cytosol] + RNA [cytosol]
   Genes: POLR3GL and PAPOLA

121. (No3)
   0.0015432 prot_Q9BWT3 [extracellular] + pmet_HMR_7162 [cytosol] → Pi [cytosol] + RNA [cytosol]
   Genes: PAPOLG

122. (No4)
   0.0015432 prot_Q6PIY7 [extracellular] + pmet_HMR_7162 [cytosol] → Pi [cytosol] + RNA [cytosol]
   Genes: TENT2

123. (No5)
   0.0015432 prot_Q5VYS8 [extracellular] + 0.0015432 prot_Q9NRJ5 [extracellular] + pmet_HMR_7162 [cytosol] → Pi [cytosol] + RNA [cytosol]
   Genes: PAPOLB and TUT7

124. (No6)
   0.30391 prot_Q5TAX3 [extracellular] + pmet_HMR_7162 [cytosol] → Pi [cytosol] + RNA [cytosol]
   Genes: TUT4

125. (No7)
   0.0015432 prot_Q9Y535 [extracellular] + 0.0015432 prot_O00411 [extracellular] + 0.0015432 prot_O14802 [extracellular] + 0.0015432 prot_O15160 [extracellular] + 0.0015432 prot_O15514 [extracellular] + 0.0015432 prot_O95602 [extracellular] + 0.0015432 prot_P05423 [extracellular] + 0.0015432 prot_P19387 [extracellular] + 0.0015432 prot_P19388 [extracellular] + 0.0015432 prot_P24928 [extracellular] + 0.0015432 prot_P30876 [extracellular] + 0.0015432 prot_P36954 [extracellular] + 0.0015432 prot_P52434 [extracellular] + 0.0015432 prot_P52435 [extracellular] + 0.0015432 prot_P53803 [extracellular] + 0.0015432 prot_P61218 [extracellular] + 0.0015432 prot_P62487 [extracellular] + 0.0015432 prot_P62875 [extracellular] + 0.0015432 prot_Q9BUI4 [extracellular] + 0.0015432 prot_Q9GZS1 [extracellular] + 0.0015432 prot_Q9H1D9 [extracellular] + 0.0015432 prot_Q9H6E5 [extracellular] + 0.0015432 prot_Q9H9Y6 [extracellular] + 0.0015432 prot_Q9NVU0 [extracellular] + 0.0015432 prot_Q9NVV4 [extracellular] + 0.0015432 prot_Q9NW08 [extracellular] + 0.0015432 prot_Q9P1U0 [extracellular] + 0.0015432 prot_Q9Y2Y1 [extracellular] + pmet_HMR_7162 [cytosol] → Pi [cytosol] + RNA [cytosol]
   Genes: TUT1 and POLR2J and POLR3B and POLR2B and POLR3E and POLR1H and POLR1A and POLR2E and POLRMT and POLR2F and POLR3H and POLR2C and POLR2I and MTPAP and POLR1B and POLR3F and POLR1E and POLR2D and POLR2K and POLR3A and POLR3K and POLR2H and POLR2G and POLR3D and POLR1C and POLR2L and ENSG00000181222 and POLR3C

126. (No2)
   pmet_HMR_7163 [cytosol] + 0.0010643 prot_Q8WXE1 [extracellular] → 0.3 dAMP [cytosol] + 0.2 dCMP [cytosol] + 0.2 dGMP [cytosol] + 0.3 dTMP [cytosol] + H+ [cytosol]
   Genes: ENSG00000164053

127. (No3)
   pmet_HMR_7163 [cytosol] + 0.0010643 prot_Q9BQ50 [extracellular] → 0.3 dAMP [cytosol] + 0.2 dCMP [cytosol] + 0.2 dGMP [cytosol] + 0.3 dTMP [cytosol] + H+ [cytosol]
   Genes: TREX2

128. (No4)
   pmet_HMR_7163 [cytosol] + 0.0010643 prot_Q9NSU2 [extracellular] → 0.3 dAMP [cytosol] + 0.2 dCMP [cytosol] + 0.2 dGMP [cytosol] + 0.3 dTMP [cytosol] + H+ [cytosol]
   Genes: TREX1

129. (No2)
   pmet_HMR_7160 [cytosol] + 0.0067751 prot_P28340 [extracellular] + 0.0067751 prot_P49005 [extracellular] + 0.0067751 prot_Q15054 [extracellular] + 0.0067751 prot_Q9HCU8 [extracellular] → DNA [cytosol] + PPi [cytosol]
   Genes: POLD1 and POLD3 and POLD2 and POLD4

130. (No3)
   pmet_HMR_7160 [cytosol] + 0.0067751 prot_P09884 [extracellular] + 0.0067751 prot_Q14181 [extracellular] → DNA [cytosol] + PPi [cytosol]
   Genes: POLA2 and POLA1

131. (No4)
   pmet_HMR_7160 [cytosol] + 0.0067751 prot_Q9NR33 [extracellular] + 0.0067751 prot_Q9NRF9 [extracellular] + 0.0067751 prot_P28340 [extracellular] + 0.0067751 prot_P49005 [extracellular] + 0.0067751 prot_Q15054 [extracellular] + 0.0067751 prot_Q9HCU8 [extracellular] + 0.0067751 prot_P09884 [extracellular] + 0.0067751 prot_Q14181 [extracellular] + 0.0067751 prot_P56282 [extracellular] + 0.0067751 prot_Q07864 [extracellular] → DNA [cytosol] + PPi [cytosol]
   Genes: POLA2 and POLD1 and POLD3 and POLE2 and POLA1 and POLD2 and POLE4 and POLE3 and POLD4 and POLE

132. (No5)
   pmet_HMR_7160 [cytosol] + 0.0067751 prot_O60673 [extracellular] → DNA [cytosol] + PPi [cytosol]
   Genes: REV3L

133. (No6)
   pmet_HMR_7160 [cytosol] + 0.0067751 prot_O75417 [extracellular] → DNA [cytosol] + PPi [cytosol]
   Genes: POLQ

134. (No7)
   pmet_HMR_7160 [cytosol] + 0.0067751 prot_P06746 [extracellular] → DNA [cytosol] + PPi [cytosol]
   Genes: POLB

135. (No8)
   pmet_HMR_7160 [cytosol] + 0.0067751 prot_Q9UNA4 [extracellular] → DNA [cytosol] + PPi [cytosol]
   Genes: POLI

136. (No9)
   pmet_HMR_7160 [cytosol] + 0.0067751 prot_P40937 [extracellular] → DNA [cytosol] + PPi [cytosol]
   Genes: RFC5

137. (No10)
   pmet_HMR_7160 [cytosol] + 0.0015432 prot_Q5XG87 [extracellular] → DNA [cytosol] + PPi [cytosol]
   Genes: TENT4A

138. (No11)
   pmet_HMR_7160 [cytosol] + 0.0067751 prot_Q9UBT6 [extracellular] → DNA [cytosol] + PPi [cytosol]
   Genes: POLK

139. (No12)
   pmet_HMR_7160 [cytosol] + 0.0067751 prot_Q9NP87 [extracellular] → DNA [cytosol] + PPi [cytosol]
   Genes: POLM

140. (No13)
   pmet_HMR_7160 [cytosol] + 0.0067751 prot_Q7Z5Q5 [extracellular] → DNA [cytosol] + PPi [cytosol]
   Genes: POLN

141. (No14)
   pmet_HMR_7160 [cytosol] + 0.0067751 prot_Q9BQG0 [extracellular] → DNA [cytosol] + PPi [cytosol]
   Genes: MYBBP1A

142. (No15)
   pmet_HMR_7160 [cytosol] + 0.0067751 prot_P54098 [extracellular] → DNA [cytosol] + PPi [cytosol]
   Genes: POLG

143. (No16)
   pmet_HMR_7160 [cytosol] + 0.0067751 prot_Q9UGP5 [extracellular] → DNA [cytosol] + PPi [cytosol]
   Genes: POLL

144. (No17)
   pmet_HMR_7160 [cytosol] + 0.0067751 prot_Q9Y253 [extracellular] → DNA [cytosol] + PPi [cytosol]
   Genes: POLH

145. (No18)
   pmet_HMR_7160 [cytosol] + 0.0067751 prot_Q9UHN1 [extracellular] → DNA [cytosol] + PPi [cytosol]
   Genes: POLG2

146. (No1)
   10-formyl-THF [cytosol] + GAR [cytosol] + 3.7037e-05 prot_P22102 [extracellular] → H+ [cytosol] + N-formyl-GAR [cytosol] + THF [cytosol]
   Genes: GART

147. (arm)
   AMP + H2O → pmet_HMR_7713  (lysosome)
   Genes: NT5C2 or NT5C1A or NT5C3A or NT5C or NT5E or NT5C3B or NT5C1B or NT5M or NT5C1B-RDH14

148. (No1)
   9.6117e-07 prot_P49902 [extracellular] + pmet_HMR_7713 [lysosome] → adenosine [lysosome] + Pi [lysosome]
   Genes: NT5C2

149. (No2)
   9.6117e-07 prot_Q9BXI3 [extracellular] + pmet_HMR_7713 [lysosome] → adenosine [lysosome] + Pi [lysosome]
   Genes: NT5C1A

150. (No3)
   9.6117e-07 prot_Q9H0P0 [extracellular] + pmet_HMR_7713 [lysosome] → adenosine [lysosome] + Pi [lysosome]
   Genes: NT5C3A

151. (No4)
   5.5556e-06 prot_Q8TCD5 [extracellular] + pmet_HMR_7713 [lysosome] → adenosine [lysosome] + Pi [lysosome]
   Genes: NT5C

152. (No5)
   9.6117e-07 prot_P21589 [extracellular] + pmet_HMR_7713 [lysosome] → adenosine [lysosome] + Pi [lysosome]
   Genes: NT5E

153. (No6)
   9.6117e-07 prot_Q969T7 [extracellular] + pmet_HMR_7713 [lysosome] → adenosine [lysosome] + Pi [lysosome]
   Genes: NT5C3B

154. (No7)
   9.6117e-07 prot_Q96P26 [extracellular] + pmet_HMR_7713 [lysosome] → adenosine [lysosome] + Pi [lysosome]
   Genes: NT5C1B

155. (No8)
   5.5556e-06 prot_Q9NPB1 [extracellular] + pmet_HMR_7713 [lysosome] → adenosine [lysosome] + Pi [lysosome]
   Genes: NT5M

156. (arm)
   H2O + UMP → pmet_HMR_7716  (lysosome)
   Genes: NT5C2 or NT5C1A or NT5C3A or NT5C or NT5E or NT5C3B or NT5C1B or NT5M or NT5C1B-RDH14

157. (No1)
   9.6117e-07 prot_P49902 [extracellular] + pmet_HMR_7716 [lysosome] → Pi [lysosome] + uridine [lysosome]
   Genes: NT5C2

158. (No2)
   9.6117e-07 prot_Q9BXI3 [extracellular] + pmet_HMR_7716 [lysosome] → Pi [lysosome] + uridine [lysosome]
   Genes: NT5C1A

159. (No3)
   9.6117e-07 prot_Q9H0P0 [extracellular] + pmet_HMR_7716 [lysosome] → Pi [lysosome] + uridine [lysosome]
   Genes: NT5C3A

160. (No4)
   2.8607e-07 prot_Q8TCD5 [extracellular] + pmet_HMR_7716 [lysosome] → Pi [lysosome] + uridine [lysosome]
   Genes: NT5C

161. (No5)
   9.6117e-07 prot_P21589 [extracellular] + pmet_HMR_7716 [lysosome] → Pi [lysosome] + uridine [lysosome]
   Genes: NT5E

162. (No6)
   9.6117e-07 prot_Q969T7 [extracellular] + pmet_HMR_7716 [lysosome] → Pi [lysosome] + uridine [lysosome]
   Genes: NT5C3B

163. (No7)
   9.6117e-07 prot_Q96P26 [extracellular] + pmet_HMR_7716 [lysosome] → Pi [lysosome] + uridine [lysosome]
   Genes: NT5C1B

164. (No8)
   2.8607e-07 prot_Q9NPB1 [extracellular] + pmet_HMR_7716 [lysosome] → Pi [lysosome] + uridine [lysosome]
   Genes: NT5M

165. (arm)
   CMP + H2O → pmet_HMR_7721  (lysosome)
   Genes: NT5C2 or NT5C1A or NT5C3A or NT5C or NT5E or NT5C3B or NT5C1B or NT5M or NT5C1B-RDH14

166. (No1)
   9.6117e-07 prot_P49902 [extracellular] + pmet_HMR_7721 [lysosome] → cytidine [lysosome] + Pi [lysosome]
   Genes: NT5C2

167. (No2)
   9.6117e-07 prot_Q9BXI3 [extracellular] + pmet_HMR_7721 [lysosome] → cytidine [lysosome] + Pi [lysosome]
   Genes: NT5C1A

168. (No3)
   9.6117e-07 prot_Q9H0P0 [extracellular] + pmet_HMR_7721 [lysosome] → cytidine [lysosome] + Pi [lysosome]
   Genes: NT5C3A

169. (No4)
   2.8607e-07 prot_Q8TCD5 [extracellular] + pmet_HMR_7721 [lysosome] → cytidine [lysosome] + Pi [lysosome]
   Genes: NT5C

170. (No5)
   9.6117e-07 prot_P21589 [extracellular] + pmet_HMR_7721 [lysosome] → cytidine [lysosome] + Pi [lysosome]
   Genes: NT5E

171. (No6)
   9.6117e-07 prot_Q969T7 [extracellular] + pmet_HMR_7721 [lysosome] → cytidine [lysosome] + Pi [lysosome]
   Genes: NT5C3B

172. (No7)
   9.6117e-07 prot_Q96P26 [extracellular] + pmet_HMR_7721 [lysosome] → cytidine [lysosome] + Pi [lysosome]
   Genes: NT5C1B

173. (No8)
   2.8607e-07 prot_Q9NPB1 [extracellular] + pmet_HMR_7721 [lysosome] → cytidine [lysosome] + Pi [lysosome]
   Genes: NT5M

174. (arm)
   dTMP + H2O → pmet_HMR_7725  (lysosome)
   Genes: NT5C2 or NT5C1A or NT5C3A or NT5C or NT5E or NT5C3B or NT5C1B or NT5M or NT5C1B-RDH14

175. (No1)
   9.6117e-07 prot_P49902 [extracellular] + pmet_HMR_7725 [lysosome] → Pi [lysosome] + thymidine [lysosome]
   Genes: NT5C2

176. (No2)
   9.6117e-07 prot_Q9BXI3 [extracellular] + pmet_HMR_7725 [lysosome] → Pi [lysosome] + thymidine [lysosome]
   Genes: NT5C1A